Reactions with no subsystem in an organism or community that the file does not name (part 1 of 3)
Subsystem of ecoli_k12 (kshitijtandon/fisabio-gapseq-workshop), a genome-scale metabolic model of an organism or community that the file does not name. It holds 367 reactions and 265 genes.

- Phosphoenolpyruvate [cytosol] + TRHL [extracellular space] → Pyruvate [cytosol] + Trehalose 6-phosphate [cytosol]. trehalose transport via PEP:Pyr PTS, encoded by NP_416138.1 or NP_418178.1 or NP_418661.1.
- H+ [extracellular space] + Pyruvate [extracellular space] ⇌ H+ [cytosol] + Pyruvate [cytosol]. pyruvate reversible transport via proton symport, encoded by NP_415130.1 or NP_417980.1 or NP_418003.1.
- Phosphoenolpyruvate [cytosol] + L-Ascorbate [extracellular space] ⇌ Pyruvate [cytosol] + L-Ascorbate 6-phosphate [cytosol]. L-ascorbate transport via PEP:Pyr PTS (periplasm), encoded by NP_418614.4.
- H2O [cytosol] + ATP [cytosol] + L-Glutamate [extracellular space] → Phosphate [cytosol] + H+ [cytosol] + ADP [cytosol] + L-Glutamate [cytosol]. ATP phosphohydrolase (polar-amino-acid-importing) (EC 3.6.3.21), encoded by NP_415185.1 or NP_415188.1 or NP_415330.1 or NP_416430.1 or NP_417737.1 or YP_026209.1.
- L-Glutamate [extracellular space] + H+ [extracellular space] ⇌ H+ [cytosol] + L-Glutamate [cytosol]. GLUt2, encoded by NP_415419.2 or NP_415852.2 or NP_416009.1 or NP_416661.1 or NP_417269.1 or NP_417564.2 or NP_418110.1 or NP_418501.1.
- L-Glutamate [extracellular space] + Na+ [extracellular space] ⇌ L-Glutamate [cytosol] + Na+ [cytosol]. Na+/glutamate symport, encoded by NP_415419.2 or NP_415852.2 or NP_416009.1 or NP_416661.1 or NP_417269.1 or NP_417564.2 or NP_418110.1 or NP_418501.1.
- 34.9229 H2O + 0.00338811 TPP + 0.00338811 Riboflavin + 0.00729432 Fe2+ + 0.00729432 fe3 + 40.1655 ATP + 0.00338811 NAD + 0.00338811 GSH + 0.00338811 NADP + 0.249808 L-Glutamate + 0.249808 L-Glutamine + 0.00338811 CoA + 0.136423 UTP + 0.00338811 FAD + 0.00338811 Pyridoxal phosphate + 0.145888 L-Methionine + 0.00338811 S-Adenosyl-L-methionine + 0.204843 L-Serine + 0.487626 L-Alanine + 0.203371 GTP + 0.228825 L-Aspartate + 0.581554 Glycine + 0.32575 L-Lysine + 0.228825 L-Asparagine + 0.00729432 Sulfate + 0.280785 L-Arginine + 0.126317 CTP + 0.00338811 Putrescine + 0.0539586 L-Tryptophan + 0.175865 L-Phenylalanine + 0.1309 L-Tyrosine + 0.240815 L-Threonine + 0.0869334 L-Cysteine + 0.00338811 Tetrahydrofolate + 0.00338811 10-Formyltetrahydrofolate + 0.00338811 5-Methyltetrahydrofolate + 0.427672 L-Leucine + 0.0246833 dATP + 0.0899311 L-Histidine + 0.401692 L-Valine + 0.209839 L-Proline + 0.025486 dGTP + 0.00338811 Spermidine + 0.0246833 TTP + 0.275789 L-Isoleucine + 0.025486 dCTP + 0.00338811 Siroheme + 0.00338811 Calomide + 0.00729432 Cl- + 0.0137989 Bactoprenyl diphosphate + 0.00338811 Heme + 0.00729432 Mn2+ + 0.00729432 Zn2+ + 0.00729432 Co2+ + 0.00338811 ACP + 0.00729432 Ca2+ + 0.00729432 Cu2+ + 0.00729432 K+ + 0.00338811 Menaquinone 8 + 0.00338811 2-Demethylmenaquinone 8 + 0.00729432 Mg + 0.0104045 Phosphatidylglycerol dioctadecanoyl + 0.0104045 phosphatidylethanolamine dioctadecanoyl + 0.0104045 Diisoheptadecanoylphosphatidylethanolamine + 0.0104045 Dianteisoheptadecanoylphosphatidylethanolamine + 0.0104045 Diisoheptadecanoylphosphatidylglycerol + 0.0104045 Dianteisoheptadecanoylphosphatidylglycerol + 0.0104045 Stearoylcardiolipin (B. subtilis) + 0.0104045 Isoheptadecanoylcardiolipin (B. subtilis) + 0.0104045 Anteisoheptadecanoylcardiolipin (B. subtilis) + 0.0137989 core oligosaccharide lipid A + 0.0137989 Peptidoglycan polymer (n subunits) → 0.731926 PPi + 39.9927 Phosphate + 40 H+ + 40 ADP + 0.00338811 Dimethylbenzimidazole + 0.00338811 Cobinamide + 0.00338811 apo-ACP + 0.0137989 Peptidoglycan polymer (n-1 subunits) + Biomass in the cytosol. Bacterial Gram-negative biomass reaction, no gene assigned.
- Undecaprenyl-diphospho-N-acetylmuramoyl--N-acetylglucosamine-L-ala-D-glu-meso-2-6-diaminopimeloyl-D-ala-D-ala + Peptidoglycan polymer (n-1 subunits) ⇌ Bactoprenyl diphosphate + Peptidoglycan polymer (n subunits) in the cytosol. Peptidoglycan subunit synthesis, no gene assigned.
- 2-Oxoglutarate + L-Lysine ⇌ L-Glutamate + 2-Aminoadipate 6-semialdehyde in the cytosol. L-Lysine:2-oxoglutarate 6-aminotransferase (EC 2.6.1.36), no gene assigned.
- H2O [cytosol] + ATP [cytosol] + D-Glucose [extracellular space] → Phosphate [cytosol] + H+ [cytosol] + D-Glucose [cytosol] + ADP [cytosol]. D-Glucose-ABC transport (EC 7.5.2.-), encoded by NP_414796.2 or NP_416413.1 or NP_416654.1 or NP_417907.2 or NP_417910.1 or NP_418024.1 or NP_418457.1 or NP_418459.1.
- H2O [cytosol] + ATP [cytosol] + L-Aspartate [extracellular space] → Phosphate [cytosol] + H+ [cytosol] + ADP [cytosol] + L-Aspartate [cytosol]. ATP phosphohydrolase (polar-amino-acid-importing) (EC 3.6.3.21), encoded by NP_415185.1 or NP_416430.1 or NP_417737.1.
- L-Aspartate [extracellular space] + H+ [extracellular space] ⇌ H+ [cytosol] + L-Aspartate [cytosol]. Aspartate-H+ symport, encoded by NP_415419.2 or NP_415724.2 or NP_417985.1 or NP_418501.1 or NP_418547.1 or NP_418561.1.
- H2O [cytosol] + ATP [cytosol] + Sulfate [extracellular space] → Phosphate [cytosol] + H+ [cytosol] + ADP [cytosol] + Sulfate [cytosol]. sulfate-transporting ATPase (EC 3.6.3.25), encoded by NP_415644.1 or NP_415958.1 or NP_416269.4 or NP_416917.1.
- Sulfate [extracellular space] + 2 H+ [extracellular space] ⇌ 2 H+ [cytosol] + Sulfate [cytosol]. sulfate transport in via proton symport (EC 2.A.53.-.-), encoded by NP_415724.2 or NP_416117.1 or NP_416579.1 or NP_416580.1 or NP_416868.1 or NP_416908.1 or NP_416965.1 or NP_417971.1 or NP_418129.2 or YP_025307.1.
- Sulfate [extracellular space] + 2 Na+ [extracellular space] ⇌ Sulfate [cytosol] + 2 Na+ [cytosol]. sulfate transport via sodium symport, encoded by NP_415724.2 or NP_416117.1 or NP_416579.1 or NP_416580.1 or NP_416868.1 or NP_416908.1 or NP_416965.1 or NP_417971.1 or NP_418129.2 or YP_025307.1.
- ATP + Sulfate ⇌ PPi + APS in the cytosol. sulfate adenylyltransferase (EC 2.7.7.4), no gene assigned.
- H2O [cytosol] + ATP [cytosol] + Choline [extracellular space] → Phosphate [cytosol] + H+ [cytosol] + Choline [cytosol] + ADP [cytosol]. choline transport via ABC system, encoded by NP_416633.1 or NP_416634.1 or NP_417163.1 or NP_417907.2.
- Choline [extracellular space] + H+ [extracellular space] ⇌ H+ [cytosol] + Choline [cytosol]. choline transport via proton symport (periplasm), encoded by NP_414848.1.
- H+ [extracellular space] + Choline [periplasm] ⇌ H+ [cytosol] + Choline [cytosol]. transport of choline [extraorganism-cytosol](secondary symport), encoded by NP_414848.1.
- H2O [cytosol] + ATP [cytosol] + Galactose [extracellular space] → Phosphate [cytosol] + H+ [cytosol] + ADP [cytosol] + Galactose [cytosol]. D-galactose transport via ABC system, encoded by NP_414796.2 or NP_416654.1 or NP_418024.1 or NP_418457.1.
- Galactose [extracellular space] + H+ [extracellular space] ⇌ H+ [cytosol] + Galactose [cytosol]. D-galactose transport in via proton symport, encoded by NP_416283.1 or NP_417281.1 or NP_417418.1 or NP_418135.1 or NP_418455.1.
- H2O [cytosol] + ATP [cytosol] + L-Proline [extracellular space] → Phosphate [cytosol] + H+ [cytosol] + ADP [cytosol] + L-Proline [cytosol]. nonpolar-amino-acid-transporting ATPase (EC 3.6.3.22), encoded by NP_415330.1 or NP_415350.2 or NP_416633.1 or NP_417163.1 or NP_417911.4 or YP_026209.1.
- L-Proline [extracellular space] + Na+ [extracellular space] ⇌ L-Proline [cytosol] + Na+ [cytosol]. Na+/Proline-L symporter, encoded by NP_414848.1 or NP_414936.1 or NP_415535.1 or NP_415970.4 or NP_416661.1 or NP_417149.1 or NP_418535.1.
- L-Proline [extracellular space] + H+ [extracellular space] ⇌ H+ [cytosol] + L-Proline [cytosol]. L-proline transport in via proton symport, encoded by NP_414848.1 or NP_414936.1 or NP_415535.1 or NP_415970.4 or NP_416661.1 or NP_417149.1 or NP_418535.1.
- H+ [extracellular space] + L-Proline [periplasm] ⇌ H+ [cytosol] + L-Proline [cytosol]. transport of l-proline [extraorganism-cytosol](secondary symport), encoded by NP_414848.1 or NP_414936.1 or NP_415535.1 or NP_415970.4 or NP_416661.1 or NP_417149.1 or NP_418535.1.
- H2O [cytosol] + ATP [cytosol] + Xylose [extracellular space] → Phosphate [cytosol] + H+ [cytosol] + ADP [cytosol] + Xylose [cytosol]. D-xylose transport via ABC system, encoded by NP_414796.2 or NP_416413.1 or NP_416654.1 or NP_417907.2 or NP_418024.1 or NP_418205.1 or NP_418457.1 or YP_026286.1.
- Xylose [extracellular space] + H+ [extracellular space] ⇌ H+ [cytosol] + Xylose [cytosol]. D-xylose transport in via proton symport, encoded by NP_416133.1 or NP_417318.1 or NP_417418.1 or NP_418455.1.
- H2O [cytosol] + ATP [cytosol] + L-Valine [extracellular space] → Phosphate [cytosol] + H+ [cytosol] + ADP [cytosol] + L-Valine [cytosol]. nonpolar-amino-acid-transporting ATPase (EC 3.6.3.22), encoded by NP_416809.1 or NP_417911.4 or NP_417913.1 or YP_026209.1.
- L-Valine [extracellular space] + Na+ [extracellular space] ⇌ L-Valine [cytosol] + Na+ [cytosol]. L-valine transport in via sodium symport, encoded by NP_414935.1 or NP_416661.1.
- L-Valine [extracellular space] + H+ [extracellular space] ⇌ H+ [cytosol] + L-Valine [cytosol]. L-valine transport in via proton symport, encoded by NP_414935.1 or NP_416661.1.
- L-Valine [extracellular space] + H+ [extracellular space] ⇌ H+ [cytosol] + L-Valine [cytosol]. L-valine reversible transport via proton symport (periplasm), no gene assigned.
- H2O [cytosol] + ATP [cytosol] + Taurine [extracellular space] → Phosphate [cytosol] + H+ [cytosol] + ADP [cytosol] + Taurine [cytosol]. ATP phosphohydrolase (taurine-importing) (EC 3.6.3.36, 3.A.1.17.-), encoded by NP_414901.1 or NP_415456.4.
- Taurine [extracellular space] + H+ [extracellular space] ⇌ H+ [cytosol] + Taurine [cytosol]. Taurine transport via proton symport, encoded by NP_418535.1.
- H2O [cytosol] + ATP [cytosol] + H2S2O3 [extracellular space] → Phosphate [cytosol] + H+ [cytosol] + ADP [cytosol] + H2S2O3 [cytosol]. thiosulfate transport via ABC system (EC 3.6.3.25, 7.3.2.d), encoded by NP_416269.4 or NP_416917.1.
- H2O [cytosol] + ATP [cytosol] + Thiamin [extracellular space] → Phosphate [cytosol] + H+ [cytosol] + ADP [cytosol] + Thiamin [cytosol]. thiamine transport via ABC system (EC 7.6.2.p), encoded by NP_414609.1 or NP_414610.1.
- Thiamin [extracellular space] + H+ [extracellular space] ⇌ H+ [cytosol] + Thiamin [cytosol]. Thiamine transporter, encoded by NP_417971.1.
- H2O [cytosol] + ATP [cytosol] + Carnitine [extracellular space] → Phosphate [cytosol] + H+ [cytosol] + ADP [cytosol] + Carnitine [cytosol]. Carnitine-ABC transport, encoded by NP_414579.4.
- Carnitine [extracellular space] + H+ [extracellular space] ⇌ H+ [cytosol] + Carnitine [cytosol]. L-carnitine outward transport (H+ antiport), encoded by NP_414579.4 or NP_414582.1.
- H+ [extracellular space] + Carnitine [periplasm] ⇌ H+ [cytosol] + Carnitine [cytosol]. transport of l-carnitine [extraorganism-cytosol](secondary symport), encoded by NP_414579.4 or NP_414582.1.
- H2O [cytosol] + ATP [cytosol] + BET [extracellular space] → Phosphate [cytosol] + H+ [cytosol] + ADP [cytosol] + BET [cytosol]. Glycine betaine transport via ABC system (EC 3.A.1.12.-), encoded by NP_415350.2 or NP_416633.1 or NP_416634.1 or NP_417163.1.
- BET [extracellular space] + H+ [extracellular space] ⇌ H+ [cytosol] + BET [cytosol]. Glycine betaine transport via proton symport, reversible (EC 2.A.1.6.-), encoded by NP_414848.1 or NP_418535.1.
- H+ [extracellular space] + BET [periplasm] ⇌ H+ [cytosol] + BET [cytosol]. transport of betaine [extraorganism-cytosol](secondary symport), encoded by NP_414848.1 or NP_418535.1.
- H2O [cytosol] + ATP [cytosol] + Vitamin B12 [extracellular space] → Phosphate [cytosol] + H+ [cytosol] + ADP [cytosol] + Vitamin B12 [cytosol]. Vitamin ABC transport, encoded by NP_416226.1.
- H2O [cytosol] + ATP [cytosol] + crotonobetaine [extracellular space] → Phosphate [cytosol] + H+ [cytosol] + ADP [cytosol] + crotonobetaine [cytosol]. Crotono-betaine ABC transport, encoded by NP_414579.4.
- crotonobetaine [extracellular space] + H+ [extracellular space] ⇌ H+ [cytosol] + crotonobetaine [cytosol]. cronobetaine outward transport (H+ antiport), encoded by NP_414579.4.
- H+ [extracellular space] + Uracil [extracellular space] ⇌ H+ [cytosol] + Uracil [cytosol]. Uracil permease (EC 2.A.40.-.-), encoded by NP_416992.1.
- H+ [extracellular space] + Uracil [periplasm] ⇌ H+ [cytosol] + Uracil [cytosol]. transport of uracil [extraorganism-cytosol](secondary symport), encoded by NP_416992.1.
- H+ [extracellular space] + Cytidine [extracellular space] ⇌ H+ [cytosol] + Cytidine [cytosol]. Transport of cytidine, extracellular, encoded by NP_416901.1 or NP_417439.4.
- Cytidine [extracellular space] + Na+ [extracellular space] ⇌ Cytidine [cytosol] + Na+ [cytosol]. cytidine transport in via sodium symport, encoded by NP_416901.1 or NP_417439.4.
- H+ [extracellular space] + Uridine [extracellular space] ⇌ H+ [cytosol] + Uridine [cytosol]. Uridine permease, encoded by NP_416868.1.
- Uridine [extracellular space] + Na+ [extracellular space] ⇌ Uridine [cytosol] + Na+ [cytosol]. uridine transport in via sodium symport, encoded by NP_416868.1.
- H+ [extracellular space] + Uridine [periplasm] ⇌ H+ [cytosol] + Uridine [cytosol]. transport of uridine [extraorganism-cytosol](secondary symport), encoded by NP_416868.1.
- H+ [extracellular space] + Thymidine [extracellular space] ⇌ H+ [cytosol] + Thymidine [cytosol]. Transport of thymidine, extracellular, encoded by NP_416901.1 or NP_417439.4.
- Thymidine [extracellular space] + Na+ [extracellular space] ⇌ Thymidine [cytosol] + Na+ [cytosol]. thymidine transport in via sodium symport, encoded by NP_416901.1 or NP_417439.4.
- H+ [extracellular space] + Thymidine [periplasm] ⇌ H+ [cytosol] + Thymidine [cytosol]. transport of thymidine [extraorganism-cytosol](secondary symport), encoded by NP_416901.1 or NP_417439.4.
- H+ [extracellular space] + XAN [extracellular space] ⇌ H+ [cytosol] + XAN [cytosol]. Xanthine ion-coupled transport (EC 2.A.40.-.-), encoded by NP_417358.2 or NP_417364.2 or NP_418488.1.
- H+ [extracellular space] + XAN [periplasm] ⇌ H+ [cytosol] + XAN [cytosol]. transport of xanthine [extraorganism-cytosol](secondary symport), encoded by NP_417358.2 or NP_417364.2 or NP_418488.1.
- H+ [extracellular space] + Guanosine [extracellular space] ⇌ H+ [cytosol] + Guanosine [cytosol]. Guanosine ion-coupled transport, encoded by NP_417439.4 or NP_418120.2 or YP_025306.1.
- H+ [extracellular space] + Guanosine [periplasm] ⇌ H+ [cytosol] + Guanosine [cytosol]. transport of guanosine [extraorganism-cytosol](secondary symport), encoded by NP_417439.4 or NP_418120.2 or YP_025306.1.
- L-Malate [extracellular space] + 2 Na+ [extracellular space] ⇌ L-Malate [cytosol] + 2 Na+ [cytosol]. Na+/malate symporter, encoded by NP_416113.1 or NP_417985.1 or NP_418501.1 or NP_418547.1 or NP_418784.4 or YP_026232.1.
- 2 H+ [extracellular space] + L-Malate [extracellular space] ⇌ 2 H+ [cytosol] + L-Malate [cytosol]. Maltose permease MAL31 (EC 2.A.56.-.-), encoded by NP_416113.1 or NP_417985.1 or NP_418501.1 or NP_418547.1 or NP_418784.4 or YP_026232.1.
- H+ [extracellular space] + L-Malate [periplasm] ⇌ H+ [cytosol] + L-Malate [cytosol]. transport of malate [extraorganism-cytosol](secondary symport) TDT family, encoded by NP_416113.1 or NP_417985.1 or NP_418501.1 or NP_418547.1 or NP_418784.4 or YP_026232.1.
- L-Malate + Succinyl-CoA ⇌ Succinate + Malyl-CoA in the cytosol. succinyl-CoA:malate CoA-transferase (EC 2.8.3.22), no gene assigned.
- 2 H+ [extracellular space] + Succinate [extracellular space] ⇌ 2 H+ [cytosol] + Succinate [cytosol]. Transport of succinate, extracellular (EC 2.A.56.-.-), encoded by NP_414551.1 or NP_415724.2 or NP_416113.1 or NP_417985.1 or NP_418140.4 or NP_418501.1 or NP_418547.1 or NP_418561.1 or NP_418784.4 or YP_026232.1.
- Succinate [cytosol] + H+ [extracellular space] → H+ [cytosol] + Succinate [extracellular space]. succinate transport out via proton antiport (periplasm), encoded by NP_414551.1 or NP_415724.2 or NP_416113.1 or NP_417985.1 or NP_418140.4 or NP_418501.1 or NP_418547.1 or NP_418561.1 or NP_418784.4 or YP_026232.1.
- H2O [cytosol] + ATP [cytosol] + Succinate [extracellular space] → Phosphate [cytosol] + H+ [cytosol] + ADP [cytosol] + Succinate [cytosol]. Succinate transport via ABC system, encoded by NP_415251.1 or NP_418578.1.
- Succinyl-CoA + Acetoacetate ⇌ Acetoacetyl-CoA + Succinate in the cytosol. succinyl-CoA:acetoacetate CoA-transferase (EC 2.8.3.5), no gene assigned.
- Malyl-CoA ⇌ Glyoxalate + Acetyl-CoA in the cytosol. (3S)-3-carboxy-3-hydroxypropanoyl-CoA glyoxylate-lyase (acetyl-CoA-forming) (EC 4.1.3.24), no gene assigned.
- L-Malate [extracellular space] + 2 Na+ [extracellular space] ⇌ L-Malate [cytosol] + 2 Na+ [cytosol]. L-malate transport by sodium-ion symport, no gene assigned.
- 2 H+ [extracellular space] + L-Malate [extracellular space] ⇌ 2 H+ [cytosol] + L-Malate [cytosol]. Malate transport via proton symport (2 H) (periplasm), no gene assigned.
- Phosphate [extracellular space] + 2 Na+ [extracellular space] ⇌ Phosphate [cytosol] + 2 Na+ [cytosol]. phosphate Na+ symporter, encoded by NP_415587.1 or NP_416743.1 or NP_417269.1 or NP_417461.1 or NP_417564.2 or NP_417950.1 or NP_418122.1 or NP_418123.2 or NP_418444.1 or NP_418561.1.
- 3 H+ [extracellular space] + Citrate [extracellular space] ⇌ 3 H+ [cytosol] + Citrate [cytosol]. Transport of citrate, extracellular (EC 2.A.1.6.-), encoded by NP_415145.1 or NP_415291.1 or NP_416491.3 or NP_417980.1 or YP_025307.1.
- H+ [extracellular space] + Citrate [periplasm] ⇌ H+ [cytosol] + Citrate [cytosol]. transport of citrate [extraorganism-cytosol](secondary symport), encoded by NP_415145.1 or NP_415291.1 or NP_416491.3 or NP_417980.1 or YP_025307.1.
- Na+ [extracellular space] + L-Alanine [extracellular space] ⇌ L-Alanine [cytosol] + Na+ [cytosol]. Alanine-Sodium symporter, encoded by NP_414548.1 or NP_414794.4 or NP_415970.4 or NP_416661.1 or NP_417149.1 or NP_417156.1 or NP_417651.1 or NP_418629.1 or NP_418631.2.
- H+ [extracellular space] + L-Alanine [extracellular space] ⇌ H+ [cytosol] + L-Alanine [cytosol]. L-alanine transport in via proton symport, encoded by NP_414548.1 or NP_414794.4 or NP_415970.4 or NP_416661.1 or NP_417149.1 or NP_417156.1 or NP_417651.1 or NP_418629.1 or NP_418631.2.
- Riboflavin [extracellular space] ⇌ Riboflavin [cytosol]. Riboflavin permease, encoded by NP_418271.1.
- Phosphoenolpyruvate [cytosol] + D-Glucose [extracellular space] → Pyruvate [cytosol] + D-glucose-6-phosphate [cytosol]. D-glucose transport via PEP:Pyr PTS, encoded by NP_415205.1 or NP_415619.1 or NP_416138.1 or NP_416331.1 or NP_416333.4.
- H+ [extracellular space] + L-Phenylalanine [extracellular space] ⇌ H+ [cytosol] + L-Phenylalanine [cytosol]. PHEt6 (EC 2.A.3.1.-), encoded by NP_414654.1 or NP_414794.4 or NP_415970.4 or NP_415990.5 or NP_416661.1 or NP_417149.1.
- H+ [extracellular space] + L-Serine [extracellular space] ⇌ H+ [cytosol] + L-Serine [cytosol]. SERt2 (EC 2.A.42.-.-), encoded by NP_415970.4 or NP_416866.1 or NP_417276.1 or NP_417586.1 or NP_418629.1 or YP_026265.1.
- Na+ [extracellular space] + L-Serine [extracellular space] ⇌ L-Serine [cytosol] + Na+ [cytosol]. L-serine via sodium symport (periplasm), encoded by NP_415970.4 or NP_416866.1 or NP_417276.1 or NP_417586.1 or NP_418629.1 or YP_026265.1.
- L-Serine + Tetrahydrofolate ⇌ H2O + Glycine + 5-10-Methylenetetrahydrofolate in the cytosol. threonine aldolase (EC 2.1.2.1), no gene assigned.
- H+ [extracellular space] + Glycine [extracellular space] ⇌ H+ [cytosol] + Glycine [cytosol]. glycine transport in/out via proton symport (EC 2.A.3.1.-), encoded by NP_414548.1 or NP_414848.1 or NP_415970.4 or NP_416661.1 or NP_416830.1 or NP_417418.1 or NP_418535.1 or NP_418629.1.
- Na+ [extracellular space] + Glycine [extracellular space] ⇌ Glycine [cytosol] + Na+ [cytosol]. glycine transport in via sodium symport (periplasm), encoded by NP_414548.1 or NP_414848.1 or NP_415970.4 or NP_416661.1 or NP_416830.1 or NP_417418.1 or NP_418535.1 or NP_418629.1.
- O2 + Glycine → H+ + H2O2 + Iminoglycine in the cytosol. glycine oxidase (EC 1.4.3.3, 1.4.3.19), no gene assigned.
- H+ [extracellular space] + PAN [extracellular space] ⇌ H+ [cytosol] + PAN [cytosol]. Pantothenate reversible transport via proton symport, encoded by NP_417269.1 or NP_417724.4.
- Na+ [extracellular space] + PAN [extracellular space] ⇌ PAN [cytosol] + Na+ [cytosol]. Pantothenate sodium symporter (periplasm), encoded by NP_417269.1 or NP_417724.4.
- Phosphate [extracellular space] + 2 H+ [extracellular space] ⇌ Phosphate [cytosol] + 2 H+ [cytosol]. Inorganic phosphate transporter (EC 2.A.20.-.-), encoded by NP_415587.1 or NP_416743.1 or NP_417269.1 or NP_417461.1 or NP_417564.2 or NP_417950.1 or NP_418122.1 or NP_418123.2 or NP_418444.1 or NP_418561.1.
- H+ [extracellular space] + Inosine [extracellular space] ⇌ H+ [cytosol] + Inosine [cytosol]. INSt2r, encoded by NP_416901.1 or NP_417439.4 or YP_025306.1.
- H+ [extracellular space] + Inosine [periplasm] ⇌ H+ [cytosol] + Inosine [cytosol]. transport of inosine [extraorganism-cytosol](secondary symport), encoded by NP_416901.1 or NP_417439.4 or YP_025306.1.
- H+ [extracellular space] + Adenosine [extracellular space] ⇌ H+ [cytosol] + Adenosine [cytosol]. ADNt2r, encoded by NP_416901.1 or NP_417439.4 or YP_025306.1.
- H+ [extracellular space] + Adenosine [periplasm] ⇌ H+ [cytosol] + Adenosine [cytosol]. transport of adenosine [extraorganism-cytosol](secondary symport), encoded by NP_416901.1 or NP_417439.4 or YP_025306.1.
- NH3 [extracellular space] ⇌ NH3 [cytosol]. Ammonia transport via diffusion, encoded by NP_414985.1.
- H+ [extracellular space] + Glycolate [extracellular space] ⇌ H+ [cytosol] + Glycolate [cytosol]. glycolate transport via proton symport, reversible, encoded by NP_417449.1 or NP_417980.1 or NP_418060.1.
- Na+ [extracellular space] + Glycolate [extracellular space] ⇌ Glycolate [cytosol] + Na+ [cytosol]. glycolate transport via sodium symport (periplasm), encoded by NP_417449.1 or NP_417980.1 or NP_418060.1.
- H+ [extracellular space] + Glycolate [periplasm] ⇌ H+ [cytosol] + Glycolate [cytosol]. transport of glycolate [extraorganism-cytosol](secondary symport), encoded by NP_417449.1 or NP_417980.1 or NP_418060.1.
- Phosphoenolpyruvate [cytosol] + N-Acetyl-D-glucosamine [extracellular space] → Pyruvate [cytosol] + N-Acetyl-D-glucosamine 6-phosphate [cytosol]. N-Acetyl-D-glucosamine transport via PEP:Pyr PTS, encoded by NP_415541.1 or NP_416333.4.
- H+ [extracellular space] + Neu5Ac [extracellular space] ⇌ H+ [cytosol] + Neu5Ac [cytosol]. N-acetylneuraminate proton symport, encoded by NP_417691.4.
- H+ [extracellular space] + Acetate [extracellular space] ⇌ H+ [cytosol] + Acetate [cytosol]. acetate reversible transport via proton symport (EC 2.A.1.13.-), encoded by NP_414551.1 or NP_414995.1 or NP_416206.6 or NP_417651.1 or NP_417980.1 or NP_417985.1 or NP_418491.1 or NP_418501.1 or NP_418535.1.
- Na+ [extracellular space] + Acetate [extracellular space] ⇌ Acetate [cytosol] + Na+ [cytosol]. Na+/Acetate symport (periplasm), encoded by NP_414551.1 or NP_414995.1 or NP_416206.6 or NP_417651.1 or NP_417980.1 or NP_417985.1 or NP_418491.1 or NP_418501.1 or NP_418535.1.
- 2 H+ [extracellular space] + 2-Oxoglutarate [extracellular space] ⇌ 2 H+ [cytosol] + 2-Oxoglutarate [cytosol]. Transport of a-ketoglutarate, extracellular (EC 2.A.1.6.-), encoded by NP_415291.1 or NP_417082.1.
- H+ [extracellular space] + D-Alanine [extracellular space] ⇌ H+ [cytosol] + D-Alanine [cytosol]. D-alanine transport via proton symport (EC 2.A.3.1.-), encoded by NP_414794.4 or NP_415970.4 or NP_418629.1.
- Na+ [extracellular space] + D-Alanine [extracellular space] ⇌ D-Alanine [cytosol] + Na+ [cytosol]. D-Alanine-Sodium symporter, encoded by NP_414794.4 or NP_415970.4 or NP_418629.1.
- H2O + H+ + FAD + D-Alanine → Pyruvate + NH3 + FADH2 in the cytosol. D-Amino acid dehydrogenase (EC 1.4.99.6), no gene assigned.
- Arsenite [cytosol] ⇌ Arsenite [extracellular space]. arsenite transporter via uniport, encoded by NP_416795.1 or NP_417318.1 or NP_417959.4.
- Phosphoenolpyruvate [cytosol] + CELB [extracellular space] → Pyruvate [cytosol] + cellobiose 6-phoshate [cytosol]. cellobiose transport via PEP:Pyr PTS, encoded by NP_416251.1 or YP_026182.1.
- H+ [extracellular space] + Cytosine [extracellular space] ⇌ H+ [cytosol] + Cytosine [cytosol]. cytosine transport in via proton symport, encoded by NP_414870.1.
- H+ [extracellular space] + Cytosine [periplasm] ⇌ H+ [cytosol] + Cytosine [cytosol]. transport of cytosine [extraorganism-cytosol](secondary symport), encoded by NP_414870.1.
- Phosphoenolpyruvate [cytosol] + D-Fructose [extracellular space] → Pyruvate [cytosol] + D-fructose-1-phosphate [cytosol]. D-fructose transport via PEP:Pyr PTS, encoded by NP_415259.1 or NP_416331.1 or NP_416333.4 or NP_416672.1 or NP_416884.1 or NP_416911.1 or NP_418056.1 or NP_418178.1 or NP_418335.4 or YP_026278.1.
- H+ [extracellular space] + GABA [extracellular space] ⇌ H+ [cytosol] + GABA [cytosol]. Proline-specific permease, encoded by NP_415419.2 or NP_416009.1 or NP_416661.1 or NP_417149.1.
- H+ [extracellular space] + GABA [periplasm] ⇌ H+ [cytosol] + GABA [cytosol]. transport of 4-aminobutyrate [extraorganism-cytosol](secondary symport), encoded by NP_415419.2 or NP_416009.1 or NP_416661.1 or NP_417149.1.
- H2O [cytosol] + ATP [cytosol] + gamma-butyrobetaine [extracellular space] → Phosphate [cytosol] + H+ [cytosol] + ADP [cytosol] + gamma-butyrobetaine [cytosol]. gamma-butyrobetaine transport in via ABC system, encoded by NP_414582.1.
- H+ [extracellular space] + GLCN [extracellular space] ⇌ H+ [cytosol] + GLCN [cytosol]. D-gluconate transport via proton symport, reversible, encoded by NP_416331.1 or NP_417220.1 or NP_417318.1 or NP_418686.1 or NP_418716.1 or NP_418741.1 or YP_026217.1 or YP_026221.1 or YP_026232.1.
- H+ [extracellular space] + D-Glucarate [extracellular space] ⇌ H+ [cytosol] + D-Glucarate [cytosol]. D-glucarate transport via proton symport, reversible (EC 2.A.3.1.-), encoded by NP_417269.1.
- D-Glucose [extracellular space] + H+ [extracellular space] → H+ [cytosol] + D-Glucose [cytosol]. D-glucose transport in via proton symport, encoded by NP_416283.1 or NP_416675.1 or NP_416851.1 or NP_417281.1 or NP_417418.1 or NP_418123.2 or YP_025293.1.